Nicotinate and nicotinamide metabolism in Weissella confusa
Subsystem of Weissella_confusa_MAG_01__testmultiplegenomes_RAST_fbamodel_SEED_model (TheMEMOLab/SalmonMicrobialGenomeAtlas_SMGA), a genome-scale metabolic model of Weissella confusa. It holds 7 reactions and 5 genes.
The model file names no subsystems; reactions are grouped by the subsystem or pathway that their identifiers have in BiGG, VMH, KEGG or MetaCyc, so a group may be only a fragment of its pathway.

1. Nicotinamide amidohydrolase (rxn00938_c0), EC 3.5.1.19, 3.5.1.4
   H2O + Nicotinamide => NH3 + Niacin  (cytosol_0)
   Genes: Weissella_confusa_MAG_01__testmultiplegenomes.RAST.CDS.1225

2. nicotinic acid mononucleotide pyrophosphorylase (rxn08981_c0), EC 2.4.2.11, 6.3.4.21
   H2O + ATP + PRPP + Niacin => ADP + Phosphate + PPi + H+ + Nicotinate ribonucleotide  (cytosol_0)
   Genes: Weissella_confusa_MAG_01__testmultiplegenomes.RAST.CDS.1290

3. Nicotinate D-ribonucleotide phosphohydrolase (rxn02400_c0), EC 3.1.3.5
   H2O + Nicotinate ribonucleotide => Phosphate + Nicotinate D-ribonucleoside  (cytosol_0)
   Genes: Weissella_confusa_MAG_01__testmultiplegenomes.RAST.CDS.1260

4. ATP:nicotinamide-nucleotide adenylyltransferase (rxn02155_c0), EC 2.7.7.1, 2.7.7.18
   ATP + Nicotinate ribonucleotide <=> PPi + Deamido-NAD  (cytosol_0)
   Genes: Weissella_confusa_MAG_01__testmultiplegenomes.RAST.CDS.441

5. deamido NAD plus ammonia ligase AMP forming (rxn00138_c0), EC 6.3.1.5, 6.3.5.1
   ATP + NH3 + Deamido-NAD => NAD + PPi + AMP + 2 H+  (cytosol_0)
   Genes: Weissella_confusa_MAG_01__testmultiplegenomes.RAST.CDS.1291

6. Nicotinate D ribonucleotide diphosphate phosphoribosyltransferase (rxn01265_c0), EC 2.4.2.11
   PPi + Nicotinate ribonucleotide <=> PRPP + Niacin  (cytosol_0)
   Genes: Weissella_confusa_MAG_01__testmultiplegenomes.RAST.CDS.1290

7. ATP:nicotinamide-nucleotide adenylyltransferase (rxn00105_c0), EC 2.7.7.1, 2.7.7.18
   ATP + Nicotinamide ribonucleotide => NAD + PPi  (cytosol_0)
   Genes: Weissella_confusa_MAG_01__testmultiplegenomes.RAST.CDS.441

Genes: Weissella_confusa_MAG_01__testmultiplegenomes.RAST.CDS.1260, Weissella_confusa_MAG_01__testmultiplegenomes.RAST.CDS.1225, Weissella_confusa_MAG_01__testmultiplegenomes.RAST.CDS.441, Weissella_confusa_MAG_01__testmultiplegenomes.RAST.CDS.1290, Weissella_confusa_MAG_01__testmultiplegenomes.RAST.CDS.1291